KBase model GCF_000829195.1: Fatty acid elongation
Organism: Bacillus sp. OxB-1
17 reactions and 26 genes.
The model file names no subsystems; reactions are grouped by the subsystem or pathway that their identifiers have in BiGG, VMH, KEGG or MetaCyc, so a group may be only a fragment of its pathway.

reaction | equation | compartment | EC | gene rule | PMID
rxn03239_c0: (S)-3-Hydroxyhexadecanoyl-CoA:NAD+ oxidoreductase | NAD + (S)-3-Hydroxyhexadecanoyl-CoA ⇌ NADH + H+ + 3-Oxopalmitoyl-CoA | cytosol | 1.1.1.211, 1.1.1.35 | OXB_RS03195 and OXB_RS06265 and OXB_RS00530 and OXB_RS04380 and OXB_RS06505 and OXB_RS06095 | -
rxn02804_c0: myristoyl-CoA:acetylCoA C-myristoyltransferase | Acetyl-CoA + Myristoyl-CoA ⇌ CoA + 3-Oxopalmitoyl-CoA | cytosol | 2.3.1.155, 2.3.1.16 | OXB_RS07250 or (OXB_RS03180 and OXB_RS04355 and OXB_RS13450 and OXB_RS06500 and OXB_RS00525 and OXB_RS10890 and OXB_RS06270) | -
rxn03248_c0: Hexanoyl-CoA:acetyl-CoA C-acyltransferase | Acetyl-CoA + Hexanoyl-CoA ⇌ CoA + 3-Oxooctanoyl-CoA | cytosol | 2.3.1.16 | OXB_RS07250 or (OXB_RS03180 and OXB_RS04355 and OXB_RS13450 and OXB_RS06500 and OXB_RS00525 and OXB_RS10890 and OXB_RS06270) | -
rxn03246_c0: (S)-Hydroxyoctanoyl-CoA:NAD+ oxidoreductase | NAD + (S)-Hydroxyoctanoyl-CoA ⇌ NADH + H+ + 3-Oxooctanoyl-CoA | cytosol | 1.1.1.211, 1.1.1.35 | OXB_RS03195 and OXB_RS06265 and OXB_RS00530 and OXB_RS04380 and OXB_RS06505 and OXB_RS06095 | -
rxn03245_c0: (S)-Hydroxydecanoyl-CoA hydro-lyase | (S)-Hydroxydecanoyl-CoA ⇌ H2O + (2E)-Decenoyl-CoA | cytosol | 4.2.1.17, 4.2.1.74 | OXB_RS15705 and OXB_RS15960 and OXB_RS06250 and OXB_RS08655 and OXB_RS06100 and OXB_RS09885 and OXB_RS03175 and OXB_RS06255 and OXB_RS06275 and OXB_RS04375 and OXB_RS09410 and OXB_RS01120 | -
rxn02911_c0: (S)-3-Hydroxydodecanoyl-CoA hydro-lyase | (S)-3-Hydroxydodecanoyl-CoA ⇌ H2O + (2E)-Dodecenoyl-CoA | cytosol | 4.2.1.17, 4.2.1.74 | OXB_RS15705 and OXB_RS15960 and OXB_RS06250 and OXB_RS08655 and OXB_RS06100 and OXB_RS09885 and OXB_RS03175 and OXB_RS06255 and OXB_RS06275 and OXB_RS04375 and OXB_RS09410 and OXB_RS01120 | -
rxn06777_c0: (S)-3-Hydroxytetradecanoyl-CoA:NAD+ oxidoreductase | NAD + (S)-3-Hydroxytetradecanoyl-CoA ⇌ NADH + H+ + 3-Oxotetradecanoyl-CoA | cytosol | 1.1.1.211, 1.1.1.35 | OXB_RS03195 and OXB_RS00530 and OXB_RS06265 and OXB_RS04380 and OXB_RS06505 and OXB_RS06095 | -
rxn06510_c0: Lauroyl-CoA:acetyl-CoA C-acyltransferase | Acetyl-CoA + Lauroyl-CoA ⇌ CoA + 3-Oxotetradecanoyl-CoA | cytosol | 2.3.1.16 | OXB_RS07250 or (OXB_RS03180 and OXB_RS04355 and OXB_RS13450 and OXB_RS06500 and OXB_RS00525 and OXB_RS10890 and OXB_RS06270) | -
rxn03240_c0: (S)-3-Hydroxyhexadecanoyl-CoA hydro-lyase | (S)-3-Hydroxyhexadecanoyl-CoA ⇌ H2O + (2E)-Hexadecenoyl-CoA | cytosol | 4.2.1.17, 4.2.1.74 | OXB_RS15705 and OXB_RS15960 and OXB_RS06250 and OXB_RS08655 and OXB_RS06100 and OXB_RS09885 and OXB_RS03175 and OXB_RS06255 and OXB_RS06275 and OXB_RS04375 and OXB_RS09410 and OXB_RS01120 | -
rxn03244_c0: (S)-Hydroxydecanoyl-CoA:NAD+ oxidoreductase | NAD + (S)-Hydroxydecanoyl-CoA ⇌ NADH + H+ + 3-Oxodecanoyl-CoA | cytosol | 1.1.1.211, 1.1.1.35 | OXB_RS03195 and OXB_RS06265 and OXB_RS00530 and OXB_RS04380 and OXB_RS06505 and OXB_RS06095 | -
rxn02680_c0: Octanoyl-CoA:acetyl-CoA C-acyltransferase | Acetyl-CoA + Octanoyl-CoA ⇌ CoA + 3-Oxodecanoyl-CoA | cytosol | 2.3.1.16 | OXB_RS07250 or (OXB_RS03180 and OXB_RS04355 and OXB_RS13450 and OXB_RS06500 and OXB_RS00525 and OXB_RS10890 and OXB_RS06270) | -
rxn03247_c0: (S)-Hydroxyoctanoyl-CoA hydro-lyase | (S)-Hydroxyoctanoyl-CoA ⇌ H2O + (2E)-Octenoyl-CoA | cytosol | 4.2.1.17, 4.2.1.74 | OXB_RS15705 and OXB_RS15960 and OXB_RS06250 and OXB_RS08655 and OXB_RS06100 and OXB_RS09885 and OXB_RS03175 and OXB_RS06255 and OXB_RS06275 and OXB_RS04375 and OXB_RS09410 and OXB_RS01120 | -
rxn03243_c0: Decanoyl-CoA:acetyl-CoA C-acyltransferase | Acetyl-CoA + Decanoyl-CoA ⇌ CoA + 3-Oxododecanoyl-CoA | cytosol | 2.3.1.16 | OXB_RS07250 or (OXB_RS03180 and OXB_RS04355 and OXB_RS13450 and OXB_RS06500 and OXB_RS00525 and OXB_RS10890 and OXB_RS06270) | -
rxn03242_c0: (S)-3-Hydroxydodecanoyl-CoA:NAD+ oxidoreductase | NAD + (S)-3-Hydroxydodecanoyl-CoA ⇌ NADH + H+ + 3-Oxododecanoyl-CoA | cytosol | 1.1.1.211, 1.1.1.35 | OXB_RS03195 and OXB_RS00530 and OXB_RS06265 and OXB_RS04380 and OXB_RS06505 and OXB_RS06095 | -
rxn03249_c0: (S)-Hydroxyhexanoyl-CoA:NAD+ oxidoreductase | NAD + (S)-Hydroxyhexanoyl-CoA ⇌ NADH + H+ + 3-Oxohexanoyl-CoA | cytosol | 1.1.1.211, 1.1.1.35 | OXB_RS03195 and OXB_RS06265 and OXB_RS00530 and OXB_RS04380 and OXB_RS06505 and OXB_RS06095 | -
rxn00874_c0: butanoyl-CoA:acetyl-CoA C-butanoyltransferase | Acetyl-CoA + Butyryl-CoA ⇌ CoA + 3-Oxohexanoyl-CoA | cytosol | 2.3.1.16, 2.3.1.9 | OXB_RS07250 or (OXB_RS03180 and OXB_RS04355 and OXB_RS13450 and OXB_RS06500 and OXB_RS00525 and OXB_RS10890 and OXB_RS06270) or (OXB_RS03180 and OXB_RS04355 and OXB_RS13450 and OXB_RS06500 and OXB_RS00525 and OXB_RS10890 and OXB_RS06270) | -
rxn03241_c0: (S)-3-Hydroxytetradecanoyl-CoA hydro-lyase | (S)-3-Hydroxytetradecanoyl-CoA ⇌ H2O + (2E)-Tetradecenoyl-CoA | cytosol | 4.2.1.17, 4.2.1.74 | OXB_RS15705 and OXB_RS15960 and OXB_RS08655 and OXB_RS06250 and OXB_RS06100 and OXB_RS09885 and OXB_RS03175 and OXB_RS06255 and OXB_RS06275 and OXB_RS04375 and OXB_RS09410 and OXB_RS01120 | -